One subsystem of CL_bin_12_pep (JianfengLiu1/Biohydrogen_GEMs_iMeta), a genome-scale metabolic model of an organism or community that the file does not name: 5 reactions.
The model file names no subsystems; reactions are grouped by the subsystem or pathway that their identifiers have in BiGG, VMH, KEGG or MetaCyc, so a group may be only a fragment of its pathway.

1. Benzoylsuccinyl-CoA thiolase
   CoA + 4 H+ + O-Succinylbenzoyl-CoA <=> Benzoyl-CoA + Succinyl-CoA  (cytosol)
   MetaNetX MNXR96324

2. Succinyl:benzoate CoA transferase
   Benzoate + 4 H+ + Succinyl-CoA <=> Benzoyl-CoA + Succinate  (cytosol)
   MetaNetX MNXR104614

3. 4-hydroxybenzaldehyde dehydrogenase, EC 1.2.1.28, 1.2.1.64
   4-Hydroxybenzaldehyde + H2O + NAD+ => 4-Hydroxybenzoate + 2 H+ + NADH  (cytosol)
   Rhea http://identifiers.org/rhea/20305,http://identifiers.org/rhea/20306,http://identifiers.org/rhea/20307,http://identifiers.org/rhea/20308

4. 4-hydroxybenzoate--coenzyme A ligase, EC 6.2.1.27
   4-Hydroxybenzoate + ATP + CoA => 4 hydroxybenoyl CoA + AMP + Diphosphate  (cytosol)
   Rhea http://identifiers.org/rhea/23116,http://identifiers.org/rhea/23117,http://identifiers.org/rhea/23118,http://identifiers.org/rhea/23119

5. 4-hydroxybenzoylCoA reducatse
   4 hydroxybenoyl CoA + Ferredoxin (reduced form 4:2) + 6 H+ => Ferredoxin (oxidized form 4:2) + Benzoyl-CoA + H2O  (cytosol)

Subsystem: Aromatic Compound degradation